One subsystem of LiL1_transposed_filled_constrained (YahyaFarooqi/AntiGEM), a genome-scale metabolic model of Bacillus subtilis subsp. subtilis str. 168: 17 reactions and 10 genes.
The model file names no subsystems; reactions are grouped by the subsystem or pathway that their identifiers have in BiGG, VMH, KEGG or MetaCyc, so a group may be only a fragment of its pathway.

reaction | equation | compartment | EC | gene rule | PMID
Acetyl-CoA C-acyltransferase (butanoyl-CoA) (r) | Acetyl-CoA + Butanoyl-CoA → 3-Oxohexanoyl-CoA + CoA | cytosol | 2.3.1.9, 2.3.1.16 | fadA [BSU32830] | -
3-hydroxyacyl-CoA dehydrogenase (3-oxohexanoyl-CoA) | 3-Oxohexanoyl-CoA + H+ + NADH → (S)-3-Hydroxyhexanoyl-CoA + NAD+ | cytosol | 1.1.1.35, 1.1.1.211 | fadN [BSU32840] | -
3-hydroxyacyl-CoA dehydratase (3-hydroxyhexanoyl-CoA) | (S)-3-Hydroxyhexanoyl-CoA → H2O + Trans-Hex-2-enoyl-CoA | cytosol | 4.2.1.17, 4.2.1.74 | fadB [BSU28540] or ldeF [BSU18220] | -
Acetyl-CoA C-acyltransferase (hexanoyl-CoA) (r) | Acetyl-CoA + Hexanoyl-CoA (n-C6:0CoA) → 3-Oxooctanoyl-CoA + CoA | cytosol | 2.3.1.9 | fadA [BSU32830] | -
3-hydroxyacyl-CoA dehydrogenase (3-oxooctanoyl-CoA) | 3-Oxooctanoyl-CoA + H+ + NADH → (S)-3-Hydroxyoctanoyl-CoA + NAD+ | cytosol | 1.1.1.35, 1.1.1.211 | fadN [BSU32840] | -
3-hydroxyacyl-CoA dehydratase (3-hydroxyoctanoyl-CoA) | (S)-3-Hydroxyoctanoyl-CoA → H2O + Trans-Oct-2-enoyl-CoA | cytosol | 4.2.1.17, 4.2.1.74 | ldeF [BSU18220] or fadB [BSU28540] | -
Acetyl-CoA C-acyltransferase (octanoyl-CoA) (r) | Acetyl-CoA + Octanoyl-CoA (n-C8:0CoA) → 3-Oxodecanoyl-CoA + CoA | cytosol | 2.3.1.9, 2.3.1.16 | fadA [BSU32830] | -
3-hydroxyacyl-CoA dehydrogenase (3-oxodecanoyl-CoA) | 3-Oxodecanoyl-CoA + H+ + NADH → (S)-3-Hydroxydecanoyl-CoA + NAD+ | cytosol | 1.1.1.35, 1.1.1.211 | fadN [BSU32840] | -
3-hydroxyacyl-CoA dehydratase (3-hydroxydecanoyl-CoA) | (S)-3-Hydroxydecanoyl-CoA → Trans-Dec-2-enoyl-CoA + H2O | cytosol | 4.2.1.17, 4.2.1.74 | ldeF [BSU18220] or fadB [BSU28540] | -
Acetyl-CoA C-acyltransferase (tetradecanoyl-CoA) (r) | Acetyl-CoA + Tetradecanoyl-CoA (n-C14:0CoA) → 3-Oxohexadecanoyl-CoA + CoA | cytosol | 2.3.1.9, 2.3.1.16, 2.3.1.155 | fadA [BSU32830] | -
3-hydroxyacyl-CoA dehydrogenase (3-oxohexadecanoyl-CoA) | 3-Oxohexadecanoyl-CoA + H+ + NADH → (S)-3-Hydroxyhexadecanoyl-CoA + NAD+ | cytosol | 1.1.1.35, 1.1.1.211 | fadN [BSU32840] | -
3-hydroxyacyl-CoA dehydratase (3-hydroxyhexadecanoyl-CoA) | (S)-3-Hydroxyhexadecanoyl-CoA → H2O + Trans-Hexadec-2-enoyl-CoA | cytosol | 4.2.1.17, 4.2.1.74 | ldeF [BSU18220] or fadB [BSU28540] | -
Acetyl-CoA C-acetyltransferase | 2 Acetyl-CoA → Acetoacetyl-CoA + CoA | cytosol | 2.3.1.9 | mmgA [BSU24170] | -
Acetyl-CoA carboxylase | Acetyl-CoA + ATP + Bicarbonate → ADP + H+ + Malonyl CoA + Phosphate | cytosol | 6.4.1.2 | accA [BSU29200] and accD [BSU29210] and accB [BSU24350] and accC [BSU24340] and birA [BSU22440] | -
3-hydroxyacyl-CoA dehydrogenase (3-oxododecanoyl-CoA) | 3-Oxododecanoyl-CoA + H+ + NADH → (S)-3-Hydroxydodecanoyl-CoA + NAD+ | cytosol | 1.1.1.35, 1.1.1.211 | fadN [BSU32840] | -
3-hydroxyacyl-CoA dehydrogenase (3-oxotetradecanoyl-CoA) | 3-Oxotetradecanoyl-CoA + H+ + NADH → (S)-3-Hydroxytetradecanoyl-CoA + NAD+ | cytosol | 1.1.1.35, 1.1.1.211 | fadN [BSU32840] | -
3-hydroxyacyl-CoA dehydratase (3-hydroxytetradecanoyl-CoA) | (S)-3-Hydroxytetradecanoyl-CoA → H2O + Trans-Tetradec-2-enoyl-CoA | cytosol | 4.2.1.17, 4.2.1.74 | ldeF [BSU18220] or fadB [BSU28540] | -

Genes: fadA, mmgA, accA, accD, accB, accC, birA, fadN, fadB, ldeF

Subsystem: Membrane Lipid Metabolism